Pathway: Aminobenzoate degradation - Cereibacter sphaeroides ATCC 17025
KEGG pathway rsq00627
Organism: Cereibacter sphaeroides ATCC 17025 (Prokaryotes > Bacteria > Alphaproteobacteria > Cereibacter)
Derived from the reference map by orthology, which does not show that the pathway is active here.
Class: Metabolism > Xenobiotics biodegradation and metabolism

Reactions
* Phenol => 4-Hydroxybenzoate. 4-Hydroxybenzoate <=> Phenol + CO2 (R01238, EC 4.1.1.61). Catalysed by flavin prenyltransferase: Rsph17025_2389.
* Benzamide => Benzoate. Benzamide + H2O <=> Benzoate + Ammonia (R05590, EC 3.5.1.4). Catalysed by amidase: Rsph17025_2842.
